Cardiolipin Biosynthesis CL(18:1(9Z)/20:3(11Z,14Z,17Z)/20:3(11Z,14Z,17Z)/22:5(7Z,10Z,13Z,16Z,19Z)) (SMP0215463)

Organism: Homo sapiens
Category: Metabolite Pathway / Metabolic

Summary
Cardiolipin (CL) is an important component of the inner mitochondrial membrane where it constitutes about 20% of the total lipid composition. It is essential for the optimal function of numerous enzymes that are involved in mitochondrial energy metabolism (Wikipedia). Cardiolipin biosynthesis occurs mainly in the mitochondria, but there also exists an alternative synthesis route for CDP-diacylglycerol that takes place in the endoplasmic reticulum. This second route may supplement this pathway. All membrane-localized enzymes are coloured dark green in the image. First, dihydroxyacetone phosphate (or glycerone phosphate) from glycolysis is used by the cytosolic enzyme glycerol-3-phosphate dehydrogenase [NAD(+)] to synthesize sn-glycerol 3-phosphate. Second, the mitochondrial outer membrane enzyme glycerol-3-phosphate acyltransferase esterifies an acyl-group to the sn-1 position of sn-glycerol 3-phosphate to form 1-acyl-sn-glycerol 3-phosphate (lysophosphatidic acid or LPA). Third, the enzyme 1-acyl-sn-glycerol-3-phosphate acyltransferase converts LPA into phosphatidic acid (PA or 1,2-diacyl-sn-glycerol 3-phosphate) by esterifying an acyl-group to the sn-2 position of the glycerol backbone. PA is then transferred to the inner mitochondrial membrane to continue cardiolipin synthesis. Fourth, magnesium-dependent phosphatidate cytidylyltransferase catalyzes the conversion of PA into CDP-diacylglycerol. Fifth, CDP-diacylglycerol--glycerol-3-phosphate 3-phosphatidyltransferase synthesizes phosphatidylglycerophosphate (PGP). Sixth, phosphatidylglycerophosphatase and protein-tyrosine phosphatase dephosphorylates PGP to form phosphatidylglycerol (PG). Last, cardiolipin synthase catalyzes the synthesis of cardiolipin by transferring a phosphatidyl group from a second CDP-diacylglycerol to PG. It requires a divalent metal cation cofactor.

Proteins
Glycerol-3-phosphate dehydrogenase [NAD(+)], cytoplasmic (GPD1, P21695); 1-Acyl-sn-glycerol-3-phosphate acyltransferase epsilon (AGPAT5, Q9NUQ2); Phosphatidate cytidylyltransferase 2 (CDS2, O95674); CDP-diacylglycerol--glycerol-3-phosphate 3-phosphatidyltransferase, mitochondrial (PGS1, Q32NB8); Phosphatidylglycerophosphatase and protein-tyrosine phosphatase 1 (PTPMT1, Q8WUK0); Glycerol-3-phosphate acyltransferase

Genes in the diagram
GPAM

Metabolites
Coenzyme A; Cytidine monophosphate; Cytidine triphosphate; Dihydroxyacetone phosphate; Eicosatrienoyl-CoA; Glycerol 3-phosphate; Hydrogen Ion; LysoPA(18:1(9Z)/0:0); NAD; NADH; Oleoyl-CoA; PG(16:0/16:0); Phosphate; Pyrophosphate; Water

Reactions among these elements
1. Dihydroxyacetone phosphate + NADH => Glycerol 3-phosphate + NAD; enzyme: Glycerol-3-phosphate dehydrogenase [NAD(+)], cytoplasmic (GPD1)
2. Oleoyl-CoA + Glycerol 3-phosphate => Coenzyme A + LysoPA(18:1(9Z)/0:0); enzyme: Glycerol-3-phosphate acyltransferase (GPAM), glycerol-3-phosphate acyltransferase

References
PMID 16678169, PMID 21173190, PMID 22409430, PMID 16460752, PMID 24549054, PMID 7772607, PMID 14702039, PMID 17974005